# Cardiolipin Biosynthesis CL(i-13:0/a-17:0/i-20:0/i-13:0)[rac] (SMP0421331)

Organism: Mus musculus
Category: Metabolite Pathway / Metabolic

## Description
Cardiolipin (CL) is an important component of the inner mitochondrial membrane where it constitutes about 20% of the total lipid composition. It is essential for the optimal function of numerous enzymes that are involved in mitochondrial energy metabolism (Wikipedia). Cardiolipin biosynthesis occurs mainly in the mitochondria, but there also exists an alternative synthesis route for CDP-diacylglycerol that takes place in the endoplasmic reticulum. This second route may supplement this pathway. All membrane-localized enzymes are coloured dark green in the image. First, dihydroxyacetone phosphate (or glycerone phosphate) from glycolysis is used by the cytosolic enzyme glycerol-3-phosphate dehydrogenase [NAD(+)] to synthesize sn-glycerol 3-phosphate. Second, the mitochondrial outer membrane enzyme glycerol-3-phosphate acyltransferase esterifies an acyl-group to the sn-1 position of sn-glycerol 3-phosphate to form 1-acyl-sn-glycerol 3-phosphate (lysophosphatidic acid or LPA). Third, the enzyme 1-acyl-sn-glycerol-3-phosphate acyltransferase converts LPA into phosphatidic acid (PA or 1,2-diacyl-sn-glycerol 3-phosphate) by esterifying an acyl-group to the sn-2 position of the glycerol backbone. PA is then transferred to the inner mitochondrial membrane to continue cardiolipin synthesis. Fourth, magnesium-dependent phosphatidate cytidylyltransferase catalyzes the conversion of PA into CDP-diacylglycerol. Fifth, CDP-diacylglycerol--glycerol-3-phosphate 3-phosphatidyltransferase synthesizes phosphatidylglycerophosphate (PGP). Sixth, phosphatidylglycerophosphatase and protein-tyrosine phosphatase dephosphorylates PGP to form phosphatidylglycerol (PG). Last, cardiolipin synthase catalyzes the synthesis of cardiolipin by transferring a phosphatidyl group from a second CDP-diacylglycerol to PG. It requires a divalent metal cation cofactor.

## References
PMID 3027100, PMID 3755721, PMID 3015943, PMID 1721057, PMID 16682971, PMID 16141072